One carbon pool by folate in Octadecabacter temperatus
Subsystem of KBase model GCF_001187845.1, a genome-scale metabolic model of Octadecabacter temperatus. It holds 8 reactions and 6 genes.
The model file names no subsystems; reactions are grouped by the subsystem or pathway that their identifiers have in BiGG, VMH, KEGG or MetaCyc, so a group may be only a fragment of its pathway.

1. 5-methyltetrahydrofolate:NADP+ oxidoreductase, EC 1.5.1.20
   NADP + 5-Methyltetrahydrofolate <=> NADPH + H+ + 5-10-Methylenetetrahydrofolate  (cytosol)
   Genes: OSB_RS06890 and OSB_RS04120
   KEGG R01224

2. 5,10-methylenetetrahydrofolate:NADP+ oxidoreductase, EC 1.5.1.5
   NADP + 5-10-Methylenetetrahydrofolate <=> NADPH + 5-10-Methenyltetrahydrofolate  (cytosol)
   Genes: OSB_RS03540
   KEGG R01220

3. 5,10-Methenyltetrahydrofolate 5-hydrolase(decyclizing), EC 3.5.4.9
   H2O + 5-10-Methenyltetrahydrofolate <=> H+ + 10-Formyltetrahydrofolate  (cytosol)
   Genes: OSB_RS03535 or OSB_RS03540
   KEGG R01655

4. Formate:tetrahydrofolate ligase (ADP-forming), EC 6.3.4.3
   ATP + Formate + Tetrahydrofolate <=> ADP + Phosphate + 10-Formyltetrahydrofolate  (cytosol)
   Genes: OSB_RS03535
   KEGG R00943

5. 5-methyltetrahydrofolate:NAD+ oxidoreductase, EC 1.5.1.20
   NAD + 5-Methyltetrahydrofolate <=> NADH + H+ + 5-10-Methylenetetrahydrofolate  (cytosol)
   Genes: OSB_RS06890 and OSB_RS04120
   KEGG R07168

6. 5-Formyltetrahydrofolate cyclo-ligase (ADP-forming), EC 6.3.3.2
   ATP + 5-Formyltetrahydrofolate => ADP + Phosphate + 5-10-Methenyltetrahydrofolate  (cytosol)
   Genes: OSB_RS04455
   KEGG R02301

7. 5,6,7,8-Tetrahydrofolate:NADP+ oxidoreductase, EC 1.5.1.3
   NADP + Tetrahydrofolate <=> NADPH + H+ + Dihydrofolate  (cytosol)
   Genes: OSB_RS14480
   KEGG R00939

8. Dihydrofolate:NADP+ oxidoreductase, EC 1.5.1.3
   NADP + Dihydrofolate <=> NADPH + H+ + Folate  (cytosol)
   Genes: OSB_RS14480
   KEGG R02236